One subsystem of AA2 (Toepfer-Lab/C7-maize-syncom), a genome-scale metabolic model of an organism or community that the file does not name: 7 reactions and 4 genes.
The model file names no subsystems; reactions are grouped by the subsystem or pathway that their identifiers have in BiGG, VMH, KEGG or MetaCyc, so a group may be only a fragment of its pathway.

reaction | equation | compartment | EC | gene rule | PMID
Benzyl alcohol dehydrogenase | Benzyl alcohol + NAD+ <=> Benzaldehyde + H+ + NADH | cytosol | 1.1.1.1, 1.1.1.21, 1.1.1.90 | WP_079213721.1 | -
Benzaldehyde dehydrogenase | Benzaldehyde + H2O + NAD+ <=> Benzoate + 2 H+ + NADH | cytosol | 1.2.1.28, 1.2.1.29 | WP_079213092.1 | -
Succinyl:benzoate CoA transferase | Benzoate + 4 H+ + Succinyl-CoA <=> Benzoyl-CoA + Succinate | cytosol | - | - | -
Benzoylsuccinyl-CoA thiolase | CoA + 4 H+ + O-Succinylbenzoyl-CoA <=> Benzoyl-CoA + Succinyl-CoA | cytosol | - | - | -
Benzylsuccinate CoA-transferase | Benzylsuccinate + Succinyl-CoA <=> Benzylsuccinyl-CoA + Succinate | cytosol | 2.8.3.15 | WP_064321508.1 | -
2-[hydroxy(phenyl)methyl]-succinyl-CoA dehydrogenase | (Hydroxymethylphenyl)succinyl-CoA + NAD+ <=> H+ + NADH + O-Succinylbenzoyl-CoA | cytosol | - | WP_064322053.1 | -
4-hydroxybenzaldehyde dehydrogenase | 4-Hydroxybenzaldehyde + H2O + NAD+ <=> 4-Hydroxybenzoate + 2 H+ + NADH | cytosol | 1.2.1.28, 1.2.1.64 | WP_079213092.1 | -

Subsystem: Aromatic Compound degradation